A KEGG organism pathway
Organism: Nocardiopsis sp. M1B1
Derived from the reference map by orthology, which does not show that the pathway is active here.
Only part of this genome's gene assignments is listed here.

[Reactions]
  Sulfate <=> Adenylyl sulfate. ATP + Sulfate <=> Diphosphate + Adenylyl sulfate (R00529, EC 2.7.7.4). Catalysed by sulfate adenylyltransferase subunit 2: cysD (ACSTA4_25010).

This pathway is Sulfur metabolism - Nocardiopsis sp. M1B1.
KEGG pathway nocm00920
Class: Metabolism > Energy metabolism
